A KEGG organism pathway
Organism: Haliscomenobacter hydrossis (Prokaryotes > Bacteria > Bacteroidota > Haliscomenobacter)
Derived from the reference map by orthology, which does not show that the pathway is active here.

[Reaction sequence 1]
Step 1: Nitrate => Nitrite. Nitrite + H2O + 2 Oxidized ferredoxin <=> Nitrate + 2 Reduced ferredoxin (R00791, EC 1.7.7.2). Catalysed by ferredoxin-nitrate reductase: Halhy_4599.
Step 2: Nitrite => Ammonia. Ammonia + 3 NAD+ + 2 H2O <=> Nitrite + 3 NADH + 3 H+ (R00787, EC 1.7.1.15). Catalysed by nitrite reductase (NADH) large subunit: Halhy_4255; nitrite reductase (NADH) small subunit: Halhy_4254.

[Further reactions]
- Nitric oxide => Nitrous oxide. 2 Nitric oxide + 2 Ferrocytochrome c + 2 H+ <=> Nitrous oxide + 2 Ferricytochrome c + H2O (R00294, EC 1.7.2.5). Catalysed by nitric oxide reductase subunit B: Halhy_2238.
- Nitrous oxide => Nitrogen. Nitrogen + 2 Ferricytochrome c + H2O <=> Nitrous oxide + 2 Ferrocytochrome c + 2 H+ (R02804, EC 1.7.2.4). Catalysed by nitrous-oxide reductase: Halhy_5487.

Name of this pathway: Nitrogen cycle - Haliscomenobacter hydrossis
KEGG pathway hhy01310
Class: Pathway map
